Sphingolipid metabolism in Homo sapiens (part 1 of 2)
Subsystem of ecModel_batch (SysBioChalmers/EnzymeConstrained_humanModels), a genome-scale metabolic model of Homo sapiens. It holds 209 reactions and 97 genes.

1. HMR_8224
   acetyl-CoA + GD3 → 9-O-acetylated-GD3 + CoA  (cytosol)
   Genes: SLC33A1

2. HMR_8226
   acetyl-CoA + GD3 → 9-O-acetylated-GD3 + CoA  (Golgi apparatus)
   Genes: SLC33A1

3. HMR_8227
   acetyl-CoA + GT3 → 9-O-acetylated-GT3 + CoA  (cytosol)
   Genes: SLC33A1

4. (No1) (HMR_0738No1)
   H+ [cytosol] + palmitoyl-CoA [cytosol] + serine [cytosol] + 0.00024155 prot_O15269 [extracellular] + 0.00024155 prot_O15270 [extracellular] + 0.00024155 prot_Q9NUV7 [extracellular] → 3-dehydrosphinganine [cytosol] + CO2 [cytosol] + CoA [cytosol]
   Genes: SPTLC1 and SPTLC2 and SPTLC3

5. (No1) (HMR_0741No1)
   3-dehydrosphinganine [cytosol] + H+ [cytosol] + NADPH [cytosol] + 0.00025961 prot_Q06136 [extracellular] → NADP+ [cytosol] + sphinganine [cytosol]
   Genes: KDSR

6. (arm) (arm_HMR_0744)
   ATP + sphinganine → pmet_HMR_0744  (cytosol)
   Genes: SPHK2 or DBP or SPHK1

7. (No1) (HMR_0744No1)
   pmet_HMR_0744 [cytosol] + 0.0065053 prot_Q9NRA0 [extracellular] → ADP [cytosol] + H+ [cytosol] + sphinganine-1-phosphate [cytosol]
   Genes: SPHK2

8. (arm) (arm_HMR_0746)
   H2O + sphinganine-1-phosphate → pmet_HMR_0746  (cytosol)
   Genes: PLPP1 or LPIN2 or LPIN3 or LPIN1 or PLPP2 or PLPP3

9. (No1) (HMR_0746No1)
   pmet_HMR_0746 [cytosol] + 7.8468e-07 prot_O14494 [extracellular] → Pi [cytosol] + sphinganine [cytosol]
   Genes: PLPP1

10. (arm) (arm_HMR_0750)
   sphinganine + acyl-CoA pool → pmet_HMR_0750  (cytosol)
   Genes: CERS4 or CERS5 or CERS2 or CERS6 or CERS1

11. (No1) (HMR_0750No1)
   pmet_HMR_0750 [cytosol] + 0.0046922 prot_Q9HA82 [extracellular] → CoA [cytosol] + dihydroceramide pool [cytosol] + H+ [cytosol]
   Genes: CERS4

12. (arm) (arm_HMR_0753)
   dihydroceramide pool + H2O → pmet_HMR_0753  (cytosol)
   Genes: ACER3 or ASAH1 or ACER2

13. (No1) (HMR_0753No1)
   1.6614e-07 prot_Q9NUN7 [extracellular] + pmet_HMR_0753 [cytosol] → sphinganine [cytosol] + fatty acid pool [cytosol]
   Genes: ACER3

14. (reversible) (arm) (arm_HMR_0753_REV)
   sphinganine + fatty acid pool → pmet_HMR_0753_REV  (cytosol)
   Genes: ACER3 or ASAH1 or ACER2

15. (reversible) (No1) (HMR_0753_REVNo1)
   1.6614e-07 prot_Q9NUN7 [extracellular] + pmet_HMR_0753_REV [cytosol] → dihydroceramide pool [cytosol] + H2O [cytosol]
   Genes: ACER3

16. (No1) (HMR_0754No1)
   dihydroceramide pool [cytosol] + H+ [cytosol] + NADPH [cytosol] + O2 [cytosol] + 0.00079365 prot_O15121 [extracellular] → ceramide pool [cytosol] + 2 H2O [cytosol] + NADP+ [cytosol]
   Genes: DEGS1

17. (arm) (arm_HMR_0736)
   ceramide pool + PC-LD pool → pmet_HMR_0736  (cytosol)
   Genes: SGMS2 or SGMS1

18. (No1) (HMR_0736No1)
   0.00017921 prot_Q8NHU3 [extracellular] + pmet_HMR_0736 [cytosol] → 1,2-diacylglycerol-LD-PC pool [cytosol] + SM pool [cytosol]
   Genes: SGMS2

19. HMR_8245
   H2O + SM pool → sphingosylphosphorylcholine + fatty acid pool  (cytosol)

20. (arm) (arm_HMR_8246)
   H2O + sphingosylphosphorylcholine → pmet_HMR_8246  (cytosol)
   Genes: SMPD3 or SMPD2 or SMPD4 or SMPD1

21. (No1) (HMR_8246No1)
   6.193e-07 prot_Q9NY59 [extracellular] + pmet_HMR_8246 [cytosol] → H+ [cytosol] + phosphocholine [cytosol] + sphingosine [cytosol]
   Genes: SMPD3

22. (arm) (arm_HMR_0773)
   ATP + sphingosine → pmet_HMR_0773  (cytosol)
   Genes: SPHK2 or DBP or SPHK1

23. (No1) (HMR_0773No1)
   0.0065053 prot_Q9NRA0 [extracellular] + pmet_HMR_0773 [cytosol] → ADP [cytosol] + H+ [cytosol] + sphingosine-1-phosphate [cytosol]
   Genes: SPHK2

24. (arm) (arm_HMR_0775)
   H2O + sphingosine-1-phosphate → pmet_HMR_0775  (cytosol)
   Genes: PLPP1 or LPIN2 or LPIN3 or LPIN1 or PLPP2 or PLPP3

25. (No1) (HMR_0775No1)
   7.8468e-07 prot_O14494 [extracellular] + pmet_HMR_0775 [cytosol] → Pi [cytosol] + sphingosine [cytosol]
   Genes: PLPP1

26. (No2) (HMR_0775No2)
   7.8468e-07 prot_Q92539 [extracellular] + pmet_HMR_0775 [cytosol] → Pi [cytosol] + sphingosine [cytosol]
   Genes: LPIN2

27. (No3) (HMR_0775No3)
   7.8468e-07 prot_Q9BQK8 [extracellular] + pmet_HMR_0775 [cytosol] → Pi [cytosol] + sphingosine [cytosol]
   Genes: LPIN3

28. (No4) (HMR_0775No4)
   7.8468e-07 prot_Q14693 [extracellular] + pmet_HMR_0775 [cytosol] → Pi [cytosol] + sphingosine [cytosol]
   Genes: LPIN1

29. (No5) (HMR_0775No5)
   7.8468e-07 prot_O43688 [extracellular] + pmet_HMR_0775 [cytosol] → Pi [cytosol] + sphingosine [cytosol]
   Genes: PLPP2

30. (No6) (HMR_0775No6)
   7.8468e-07 prot_O14495 [extracellular] + pmet_HMR_0775 [cytosol] → Pi [cytosol] + sphingosine [cytosol]
   Genes: PLPP3

31. (No1) (HMR_0779No1)
   sphingosine-1-phosphate [cytosol] + 4.6529e-06 prot_O95470 [extracellular] → ethanolamine-phosphate [cytosol] + hexadecenal [cytosol]
   Genes: SGPL1

32. (No1) (HMR_0748No1)
   ethanolamine-phosphate [cytosol] + hexadecanal [cytosol] + 4.6529e-06 prot_O95470 [extracellular] → sphinganine-1-phosphate [cytosol]
   Genes: SGPL1

33. HMR_0781, EC 1.3.1.27
   H+ + hexadecenal + NADPH → hexadecanal + NADP+  (cytosol)

34. (No2) (HMR_0773No2)
   0.0065053 prot_Q10586 [extracellular] + pmet_HMR_0773 [cytosol] → ADP [cytosol] + H+ [cytosol] + sphingosine-1-phosphate [cytosol]
   Genes: DBP

35. (No3) (HMR_0773No3)
   0.0065053 prot_Q9NYA1 [extracellular] + pmet_HMR_0773 [cytosol] → ADP [cytosol] + H+ [cytosol] + sphingosine-1-phosphate [cytosol]
   Genes: SPHK1

36. (No2) (HMR_8246No2)
   6.193e-07 prot_O60906 [extracellular] + pmet_HMR_8246 [cytosol] → H+ [cytosol] + phosphocholine [cytosol] + sphingosine [cytosol]
   Genes: SMPD2

37. (No3) (HMR_8246No3)
   6.193e-07 prot_Q9NXE4 [extracellular] + pmet_HMR_8246 [cytosol] → H+ [cytosol] + phosphocholine [cytosol] + sphingosine [cytosol]
   Genes: SMPD4

38. (No4) (HMR_8246No4)
   6.193e-07 prot_P17405 [extracellular] + pmet_HMR_8246 [cytosol] → H+ [cytosol] + phosphocholine [cytosol] + sphingosine [cytosol]
   Genes: SMPD1

39. (arm) (arm_HMR_0795)
   H2O + SM pool → pmet_HMR_0795  (cytosol)
   Genes: SMPD3 or SMPD2 or SMPD4 or SMPD1

40. (No1) (HMR_0795No1)
   pmet_HMR_0795 [cytosol] + 6.193e-07 prot_Q9NY59 [extracellular] → ceramide pool [cytosol] + H+ [cytosol] + phosphocholine [cytosol]
   Genes: SMPD3

41. (arm) (arm_HMR_0758)
   ceramide pool + CoA + H+ → pmet_HMR_0758  (cytosol)
   Genes: CERS4 or CERS5 or CERS2 or CERS6 or CERS1

42. (No1) (HMR_0758No1)
   0.0046922 prot_Q9HA82 [extracellular] + pmet_HMR_0758 [cytosol] → sphingosine [cytosol] + acyl-CoA pool [cytosol]
   Genes: CERS4

43. (No2) (HMR_0758No2)
   0.0046922 prot_Q8N5B7 [extracellular] + pmet_HMR_0758 [cytosol] → sphingosine [cytosol] + acyl-CoA pool [cytosol]
   Genes: CERS5

44. (No3) (HMR_0758No3)
   0.0046922 prot_Q96G23 [extracellular] + pmet_HMR_0758 [cytosol] → sphingosine [cytosol] + acyl-CoA pool [cytosol]
   Genes: CERS2

45. (No4) (HMR_0758No4)
   0.0046922 prot_Q6ZMG9 [extracellular] + pmet_HMR_0758 [cytosol] → sphingosine [cytosol] + acyl-CoA pool [cytosol]
   Genes: CERS6

46. (No5) (HMR_0758No5)
   0.0046922 prot_P27544 [extracellular] + pmet_HMR_0758 [cytosol] → sphingosine [cytosol] + acyl-CoA pool [cytosol]
   Genes: CERS1

47. (No1) (HMR_0760No1)
   ATP [cytosol] + ceramide pool [cytosol] + 0.00029219 prot_Q8TCT0 [extracellular] → ADP [cytosol] + ceramide-1P pool [cytosol] + H+ [cytosol]
   Genes: CERK

48. (arm) (arm_HMR_0767)
   ceramide-1P pool + H2O → pmet_HMR_0767  (cytosol)
   Genes: PLPP1 or LPIN2 or PLPPR2 or PLPPR3 or LPIN3 or LPIN1 or PLPP2 or PLPP5 or PLPP3 or PLPP4

49. (No1) (HMR_0767No1)
   7.8468e-07 prot_O14494 [extracellular] + pmet_HMR_0767 [cytosol] → ceramide pool [cytosol] + Pi [cytosol]
   Genes: PLPP1

50. (No1) (HMR_0761No1)
   ceramide pool [cytosol] + UDP-glucose [cytosol] + 0.10322 prot_Q16739 [extracellular] → glucosylceramide pool [cytosol] + H+ [cytosol] + UDP [cytosol]
   Genes: UGCG

51. (arm) (arm_HMR_0762)
   glucosylceramide pool + H2O → pmet_HMR_0762  (cytosol)
   Genes: GBA2 or GBA1

52. (No1) (HMR_0762No1)
   pmet_HMR_0762 [cytosol] + 7.9365e-06 prot_Q9HCG7 [extracellular] → ceramide pool [cytosol] + glucose [cytosol]
   Genes: GBA2

53. (No2) (HMR_0762No2)
   pmet_HMR_0762 [cytosol] + 7.9365e-06 prot_P04062 [extracellular] → ceramide pool [cytosol] + glucose [cytosol]
   Genes: GBA1

54. (No2) (HMR_0767No2)
   7.8468e-07 prot_Q92539 [extracellular] + pmet_HMR_0767 [cytosol] → ceramide pool [cytosol] + Pi [cytosol]
   Genes: LPIN2

55. (No3) (HMR_0767No3)
   pmet_HMR_0767 [cytosol] + 7.8468e-07 prot_Q96GM1 [extracellular] → ceramide pool [cytosol] + Pi [cytosol]
   Genes: PLPPR2

56. (No4) (HMR_0767No4)
   pmet_HMR_0767 [cytosol] + 7.8468e-07 prot_Q6T4P5 [extracellular] → ceramide pool [cytosol] + Pi [cytosol]
   Genes: PLPPR3

57. (No5) (HMR_0767No5)
   7.8468e-07 prot_Q9BQK8 [extracellular] + pmet_HMR_0767 [cytosol] → ceramide pool [cytosol] + Pi [cytosol]
   Genes: LPIN3

58. (No6) (HMR_0767No6)
   7.8468e-07 prot_Q14693 [extracellular] + pmet_HMR_0767 [cytosol] → ceramide pool [cytosol] + Pi [cytosol]
   Genes: LPIN1

59. (No7) (HMR_0767No7)
   7.8468e-07 prot_O43688 [extracellular] + pmet_HMR_0767 [cytosol] → ceramide pool [cytosol] + Pi [cytosol]
   Genes: PLPP2

60. (No8) (HMR_0767No8)
   pmet_HMR_0767 [cytosol] + 7.8468e-07 prot_Q8NEB5 [extracellular] → ceramide pool [cytosol] + Pi [cytosol]
   Genes: PLPP5

61. (No9) (HMR_0767No9)
   7.8468e-07 prot_O14495 [extracellular] + pmet_HMR_0767 [cytosol] → ceramide pool [cytosol] + Pi [cytosol]
   Genes: PLPP3

62. (No10) (HMR_0767No10)
   pmet_HMR_0767 [cytosol] + 7.8468e-07 prot_Q5VZY2 [extracellular] → ceramide pool [cytosol] + Pi [cytosol]
   Genes: PLPP4

63. (No2) (HMR_0795No2)
   pmet_HMR_0795 [cytosol] + 6.193e-07 prot_O60906 [extracellular] → ceramide pool [cytosol] + H+ [cytosol] + phosphocholine [cytosol]
   Genes: SMPD2

64. (No3) (HMR_0795No3)
   pmet_HMR_0795 [cytosol] + 6.193e-07 prot_Q9NXE4 [extracellular] → ceramide pool [cytosol] + H+ [cytosol] + phosphocholine [cytosol]
   Genes: SMPD4

65. (No4) (HMR_0795No4)
   pmet_HMR_0795 [cytosol] + 6.193e-07 prot_P17405 [extracellular] → ceramide pool [cytosol] + H+ [cytosol] + phosphocholine [cytosol]
   Genes: SMPD1

66. (No2) (HMR_0736No2)
   0.00017921 prot_Q86VZ5 [extracellular] + pmet_HMR_0736 [cytosol] → 1,2-diacylglycerol-LD-PC pool [cytosol] + SM pool [cytosol]
   Genes: SGMS1

67. (No1) (HMR_8219No1)
   dihydroceramide pool [cytosol] + NADP+ [cytosol] + 0.00079365 prot_O15121 [extracellular] → ceramide pool [cytosol] + H+ [cytosol] + NADPH [cytosol]
   Genes: DEGS1

68. (No1) (HMR_8220No1)
   dihydroceramide pool [cytosol] + FAD [cytosol] + 0.00079365 prot_O15121 [extracellular] → ceramide pool [cytosol] + FADH2 [cytosol]
   Genes: DEGS1

69. (reversible) (No2) (HMR_0753_REVNo2)
   3.0466e-05 prot_Q13510 [extracellular] + pmet_HMR_0753_REV [cytosol] → dihydroceramide pool [cytosol] + H2O [cytosol]
   Genes: ASAH1

70. (reversible) (No3) (HMR_0753_REVNo3)
   3.0466e-05 prot_Q5QJU3 [extracellular] + pmet_HMR_0753_REV [cytosol] → dihydroceramide pool [cytosol] + H2O [cytosol]
   Genes: ACER2

71. (No2) (HMR_0753No2)
   pmet_HMR_0753 [cytosol] + 3.0466e-05 prot_Q13510 [extracellular] → sphinganine [cytosol] + fatty acid pool [cytosol]
   Genes: ASAH1

72. (No3) (HMR_0753No3)
   pmet_HMR_0753 [cytosol] + 3.0466e-05 prot_Q5QJU3 [extracellular] → sphinganine [cytosol] + fatty acid pool [cytosol]
   Genes: ACER2

73. (No2) (HMR_0750No2)
   pmet_HMR_0750 [cytosol] + 0.0046922 prot_Q8N5B7 [extracellular] → CoA [cytosol] + dihydroceramide pool [cytosol] + H+ [cytosol]
   Genes: CERS5

74. (No3) (HMR_0750No3)
   pmet_HMR_0750 [cytosol] + 0.0046922 prot_Q96G23 [extracellular] → CoA [cytosol] + dihydroceramide pool [cytosol] + H+ [cytosol]
   Genes: CERS2

75. (No4) (HMR_0750No4)
   pmet_HMR_0750 [cytosol] + 0.0046922 prot_Q6ZMG9 [extracellular] → CoA [cytosol] + dihydroceramide pool [cytosol] + H+ [cytosol]
   Genes: CERS6

76. (No5) (HMR_0750No5)
   pmet_HMR_0750 [cytosol] + 0.0046922 prot_P27544 [extracellular] → CoA [cytosol] + dihydroceramide pool [cytosol] + H+ [cytosol]
   Genes: CERS1

77. (No2) (HMR_0746No2)
   pmet_HMR_0746 [cytosol] + 7.8468e-07 prot_Q92539 [extracellular] → Pi [cytosol] + sphinganine [cytosol]
   Genes: LPIN2

78. (No3) (HMR_0746No3)
   pmet_HMR_0746 [cytosol] + 7.8468e-07 prot_Q9BQK8 [extracellular] → Pi [cytosol] + sphinganine [cytosol]
   Genes: LPIN3

79. (No4) (HMR_0746No4)
   pmet_HMR_0746 [cytosol] + 7.8468e-07 prot_Q14693 [extracellular] → Pi [cytosol] + sphinganine [cytosol]
   Genes: LPIN1

80. (No5) (HMR_0746No5)
   pmet_HMR_0746 [cytosol] + 7.8468e-07 prot_O43688 [extracellular] → Pi [cytosol] + sphinganine [cytosol]
   Genes: PLPP2

81. (No6) (HMR_0746No6)
   pmet_HMR_0746 [cytosol] + 7.8468e-07 prot_O14495 [extracellular] → Pi [cytosol] + sphinganine [cytosol]
   Genes: PLPP3

82. (No2) (HMR_0744No2)
   pmet_HMR_0744 [cytosol] + 0.0065053 prot_Q10586 [extracellular] → ADP [cytosol] + H+ [cytosol] + sphinganine-1-phosphate [cytosol]
   Genes: DBP

83. (No3) (HMR_0744No3)
   pmet_HMR_0744 [cytosol] + 0.0065053 prot_Q9NYA1 [extracellular] → ADP [cytosol] + H+ [cytosol] + sphinganine-1-phosphate [cytosol]
   Genes: SPHK1

84. (arm) (arm_HMR_0783)
   H2O + sphingosine-1-phosphate → pmet_HMR_0783  (extracellular)
   Genes: PLPP1 or PLPP2 or PLPP3

85. (No1) (HMR_0783No1)
   7.8468e-07 prot_O14494 + pmet_HMR_0783 → Pi + sphingosine  (extracellular)
   Genes: PLPP1

86. (No2) (HMR_0783No2)
   7.8468e-07 prot_O43688 + pmet_HMR_0783 → Pi + sphingosine  (extracellular)
   Genes: PLPP2

87. (No3) (HMR_0783No3)
   7.8468e-07 prot_O14495 + pmet_HMR_0783 → Pi + sphingosine  (extracellular)
   Genes: PLPP3

88. (No1) (HMR_8148No1)
   LacCer pool [Golgi apparatus] + UDP-galactose [Golgi apparatus] + 4444.44 prot_Q9NPC4 [extracellular] → globotriaosylceramide [Golgi apparatus] + H+ [Golgi apparatus] + UDP [Golgi apparatus]
   Genes: A4GALT

89. (No1) (HMR_8149No1)
   globotriaosylceramide [Golgi apparatus] + UDP-N-acetyl-D-galactosamine [Golgi apparatus] + 0.24582 prot_O75752 [extracellular] → globoside [Golgi apparatus] + H+ [Golgi apparatus] + UDP [Golgi apparatus]
   Genes: B3GALNT1

90. (No1) (HMR_8150No1)
   globoside [Golgi apparatus] + UDP-galactose [Golgi apparatus] + 5.4616e-08 prot_Q9Y2C3 [extracellular] → galactosylgloboside [Golgi apparatus] + H+ [Golgi apparatus] + UDP [Golgi apparatus]
   Genes: B3GALT5

91. (arm) (arm_HMR_8155)
   CMP-N-acetylneuraminate + galactosylgloboside → pmet_HMR_8155  (Golgi apparatus)
   Genes: ST3GAL1 or ST3GAL4 or ST3GAL2

92. (No1) (HMR_8155No1)
   8.6806e-06 prot_Q11201 [extracellular] + pmet_HMR_8155 [Golgi apparatus] → CMP [Golgi apparatus] + H+ [Golgi apparatus] + sialyl-galactosylgloboside [Golgi apparatus]
   Genes: ST3GAL1

93. (No2) (HMR_8155No2)
   0.00047081 prot_Q11206 [extracellular] + pmet_HMR_8155 [Golgi apparatus] → CMP [Golgi apparatus] + H+ [Golgi apparatus] + sialyl-galactosylgloboside [Golgi apparatus]
   Genes: ST3GAL4

94. (No3) (HMR_8155No3)
   8.6806e-06 prot_Q16842 [extracellular] + pmet_HMR_8155 [Golgi apparatus] → CMP [Golgi apparatus] + H+ [Golgi apparatus] + sialyl-galactosylgloboside [Golgi apparatus]
   Genes: ST3GAL2

95. (No1) (HMR_8198No1)
   globoside [Golgi apparatus] + UDP-N-acetyl-D-galactosamine [Golgi apparatus] + 8.0051e-05 prot_Q8N5D6 [extracellular] → alpha-GalNAc-globoside [Golgi apparatus] + H+ [Golgi apparatus] + UDP [Golgi apparatus]
   Genes: GBGT1

96. (No1) (HMR_8165No1)
   LacCer pool [Golgi apparatus] + UDP-N-acetyl-D-galactosamine [Golgi apparatus] + 3.0418e-08 prot_Q00973 [extracellular] → GA2 [Golgi apparatus] + H+ [Golgi apparatus] + UDP [Golgi apparatus]
   Genes: B4GALNT1

97. (No1) (HMR_8166No1)
   GA2 [Golgi apparatus] + UDP-galactose [Golgi apparatus] + 5.4616e-08 prot_O96024 [extracellular] → GA1 [Golgi apparatus] + H+ [Golgi apparatus] + UDP [Golgi apparatus]
   Genes: B3GALT4

98. (arm) (arm_HMR_8167)
   CMP-N-acetylneuraminate + GA1 → pmet_HMR_8167  (Golgi apparatus)
   Genes: ST3GAL1 or ST3GAL4 or ST3GAL2

99. (No1) (HMR_8167No1)
   8.6806e-06 prot_Q11201 [extracellular] + pmet_HMR_8167 [Golgi apparatus] → CMP [Golgi apparatus] + GM1b [Golgi apparatus] + H+ [Golgi apparatus]
   Genes: ST3GAL1

100. (arm) (arm_HMR_8168)
   CMP-N-acetylneuraminate + GM1b → pmet_HMR_8168  (Golgi apparatus)
   Genes: ST6GALNAC4 or ST6GALNAC6

101. (No1) (HMR_8168No1)
   pmet_HMR_8168 [Golgi apparatus] + 0.00047081 prot_Q9H4F1 [extracellular] → CMP [Golgi apparatus] + GD1alpha [Golgi apparatus] + H+ [Golgi apparatus]
   Genes: ST6GALNAC4

102. (No2) (HMR_8168No2)
   pmet_HMR_8168 [Golgi apparatus] + 0.00047081 prot_Q969X2 [extracellular] → CMP [Golgi apparatus] + GD1alpha [Golgi apparatus] + H+ [Golgi apparatus]
   Genes: ST6GALNAC6

103. (No2) (HMR_8167No2)
   0.00047081 prot_Q11206 [extracellular] + pmet_HMR_8167 [Golgi apparatus] → CMP [Golgi apparatus] + GM1b [Golgi apparatus] + H+ [Golgi apparatus]
   Genes: ST3GAL4

104. (No3) (HMR_8167No3)
   8.6806e-06 prot_Q16842 [extracellular] + pmet_HMR_8167 [Golgi apparatus] → CMP [Golgi apparatus] + GM1b [Golgi apparatus] + H+ [Golgi apparatus]
   Genes: ST3GAL2

105. (No1) (HMR_8180No1)
   CMP-N-acetylneuraminate [Golgi apparatus] + GD3 [Golgi apparatus] + 0.00047081 prot_O15466 [extracellular] → CMP [Golgi apparatus] + GT3 [Golgi apparatus] + H+ [Golgi apparatus]
   Genes: ST8SIA5

106. HMR_8228
   acetyl-CoA + GT3 → 9-O-acetylated-GT3 + CoA  (Golgi apparatus)
   Genes: SLC33A1

107. (No1) (HMR_8192No1)
   GT3 [Golgi apparatus] + UDP-N-acetyl-D-galactosamine [Golgi apparatus] + 3.0418e-08 prot_Q00973 [extracellular] → GT2 [Golgi apparatus] + H+ [Golgi apparatus] + UDP [Golgi apparatus]
   Genes: B4GALNT1

108. (No1) (HMR_8184No1)
   CMP-N-acetylneuraminate [Golgi apparatus] + LacCer pool [Golgi apparatus] + 0.45929 prot_Q9UNP4 [extracellular] → CMP [Golgi apparatus] + GM3 [Golgi apparatus] + H+ [Golgi apparatus]
   Genes: ST3GAL5

109. (No1) (HMR_8190No1)
   GM3 [Golgi apparatus] + UDP-N-acetyl-D-galactosamine [Golgi apparatus] + 3.0418e-08 prot_Q00973 [extracellular] → GM2 [Golgi apparatus] + H+ [Golgi apparatus] + UDP [Golgi apparatus]
   Genes: B4GALNT1

110. (No1) (HMR_8185No1)
   GM2 [Golgi apparatus] + UDP-galactose [Golgi apparatus] + 5.4616e-08 prot_O96024 [extracellular] → GM1 [Golgi apparatus] + H+ [Golgi apparatus] + UDP [Golgi apparatus]
   Genes: B3GALT4

111. (arm) (arm_HMR_8188)
   CMP-N-acetylneuraminate + GM1 → pmet_HMR_8188  (Golgi apparatus)
   Genes: ST3GAL1 or ST3GAL4 or ST3GAL2

112. (No1) (HMR_8188No1)
   8.6806e-06 prot_Q11201 [extracellular] + pmet_HMR_8188 [Golgi apparatus] → CMP [Golgi apparatus] + GD1a [Golgi apparatus] + H+ [Golgi apparatus]
   Genes: ST3GAL1

113. (No1) (HMR_8175No1)
   CMP-N-acetylneuraminate [Golgi apparatus] + GD1a [Golgi apparatus] + 0.00047081 prot_Q969X2 [extracellular] → CMP [Golgi apparatus] + GT1aalpha [Golgi apparatus] + H+ [Golgi apparatus]
   Genes: ST6GALNAC6

114. (No2) (HMR_8188No2)
   0.00047081 prot_Q11206 [extracellular] + pmet_HMR_8188 [Golgi apparatus] → CMP [Golgi apparatus] + GD1a [Golgi apparatus] + H+ [Golgi apparatus]
   Genes: ST3GAL4

115. (No3) (HMR_8188No3)
   8.6806e-06 prot_Q16842 [extracellular] + pmet_HMR_8188 [Golgi apparatus] → CMP [Golgi apparatus] + GD1a [Golgi apparatus] + H+ [Golgi apparatus]
   Genes: ST3GAL2

116. (No1) (HMR_8191No1)
   GD3 [Golgi apparatus] + UDP-N-acetyl-D-galactosamine [Golgi apparatus] + 3.0418e-08 prot_Q00973 [extracellular] → GD2 [Golgi apparatus] + H+ [Golgi apparatus] + UDP [Golgi apparatus]
   Genes: B4GALNT1

117. (No1) (HMR_8186No1)
   GD2 [Golgi apparatus] + UDP-galactose [Golgi apparatus] + 5.4616e-08 prot_O96024 [extracellular] → GD1b [Golgi apparatus] + H+ [Golgi apparatus] + UDP [Golgi apparatus]
   Genes: B3GALT4